One subsystem of AGORA 1.03 Prevotella denticola DSM20614, a genome-scale metabolic model of Prevotella denticola DSM20614: 3 reactions and 5 genes.

reaction | equation | compartment | EC | gene rule | PMID
Acetyl Coenzyme A Carboxylase | Acetyl-CoA + ATP + Bicarbonate → ADP + H+ + Malonyl-CoA + phosphate | cytosol | 6.4.1.2 | g.207238.CDS.1170 | -
Malonyl Coenzyme A-Acp Transacylase | acyl carrier protein + Malonyl-CoA ⇌ CoA + Malonyl-[acyl-carrier protein] | cytosol | 2.3.1.-, 2.3.1.0, 2.3.1.39 | g.207238.CDS.116 | -
Acetyl Coenzyme A Acp Transacylase | acyl carrier protein + Acetyl-CoA ⇌ Acetyl-ACP + CoA | cytosol | 2.3.1.-, 2.3.1.179, 2.3.1.180 | (g.207238.CDS.780 or g.207238.CDS.1257) and g.207238.CDS.2668 | -

Genes: g.207238.CDS.1170, g.207238.CDS.780, g.207238.CDS.1257, g.207238.CDS.2668, g.207238.CDS.116

Subsystem: Fatty acid oxidation